filtered-Reactions.tbl (DriesClose/Validation-PaRMMoSaHN): L-lactaldehyde degradation (anaerobic)
Organism: an organism or community that the file does not name
4 reactions and 3 genes.

- NAD + 1,2-Ethanediol <=> H+ + NADH + Glycolaldehyde in the cytosol. 1,2-Ethanediol:NAD+ oxidoreductase (EC 1.1.1.77), encoded by OCPOBL_06535 or OCPOBL_08295 or OCPOBL_15640. KEGG R01781; MetaNetX MNXR107167.
- NAD + 1,2-Propanediol <=> H+ + NADH + L-Lactaldehyde in the cytosol. Propane-1,2-diol:NAD+ oxidoreductase (EC 1.1.1.77), encoded by OCPOBL_06535 or OCPOBL_08295 or OCPOBL_15640. KEGG R02257; MetaNetX MNXR107413.
- NAD + (2S)-propane-1,2-diol <=> H+ + NADH + L-Lactaldehyde in the cytosol. (S)-Propane-1,2-diol:NAD+ oxidoreductase (EC 1.1.1.77), encoded by OCPOBL_06535 or OCPOBL_08295 or OCPOBL_15640.
- NAD + (R)-1,2-Propanediol <=> H+ + NADH + D-Lactaldehyde in the cytosol. (R)-Propane-1,2-diol:NAD+ oxidoreductase (EC 1.1.1.77), encoded by OCPOBL_06535 or OCPOBL_08295 or OCPOBL_15640. KEGG R03080; MetaNetX MNXR95713.